One subsystem of L_lactis_310 (DriesClose/Validation-PaRMMoSaHN), a genome-scale metabolic model of an organism or community that the file does not name: 44 reactions and 5 genes.

- H2O + NADP + 2,5-Dioxopentanoate ⇌ 2 H+ + 2-Oxoglutarate + NADPH in the cytosol. 2,5-dioxopentanoate:NADP+ 5-oxidoreductase (EC 1.2.1.3, 1.1.1.70), encoded by MAHDIM_12250. KEGG R00264; MetaNetX MNXR106443.
- NAD + Ethanol ⇌ H+ + NADH + Acetaldehyde in the cytosol. Ethanol:NAD+ oxidoreductase (EC 1.1.1.1), encoded by MAHDIM_12250. KEGG R00754; MetaNetX MNXR95725.
- H2O + NAD + Acetaldehyde → 2 H+ + NADH + Acetate in the cytosol. Acetaldehyde:NAD+ oxidoreductase (EC 1.2.1.3, 1.1.1.70), encoded by MAHDIM_12250. KEGG R00710; MetaNetX MNXR95749.
- ATP + CoA + Acetate → PPi + H+ + AMP + Acetyl-CoA in the cytosol. Acetate:CoA ligase (AMP-forming) (EC 6.2.1.1), no gene assigned. KEGG R00235; MetaNetX MNXR95413.
- ATP + Acetate → PPi + Acetyl adenylate in the cytosol. ATP:acetate adenylyltransferase (EC 6.2.1.1), no gene assigned. KEGG R00316; MetaNetX MNXR105307.
- CoA + Acetyl adenylate → H+ + AMP + Acetyl-CoA in the cytosol. acetyl adenylate:CoA acetyltransferase (EC 6.2.1.1), no gene assigned. KEGG R00236; MetaNetX MNXR105304.
- 2 H+ + NADH + beta-Alanine ⇌ H2O + NAD + 3-Aminopropanal in the cytosol. 3-aminopropanal:NAD+ oxidoreductase (EC 1.2.1.3, 1.1.1.70), encoded by MAHDIM_12250. KEGG R00904; MetaNetX MNXR95748.
- NAD + Glycerol ⇌ H+ + NADH + D-Glyceraldehyde in the cytosol. Glycerol:NAD+ oxidoreductase (EC 1.1.1.1), encoded by MAHDIM_01965 or MAHDIM_02315 or MAHDIM_10890 or MAHDIM_12250. KEGG R01036; MetaNetX MNXR95709.
- H2O + NAD + D-Glyceraldehyde → 2 H+ + NADH + Glycerate in the cytosol. D-Glyceraldehyde:NAD+ oxidoreductase (EC 1.2.1.3, 1.1.1.70), encoded by MAHDIM_12250. KEGG R01752; MetaNetX MNXR100310.
- H2O + NADP + 4-Aminobutanal → 2 H+ + NADPH + GABA in the cytosol. 4-Aminobutyraldehyde:NAD+ oxidoreductase (EC 1.2.1.3, 1.1.1.70), encoded by MAHDIM_12250. KEGG R01986; MetaNetX MNXR94991.
- NAD + Retinol ⇌ H+ + NADH + Retinal in the cytosol. Retinol:NAD+ oxidoreductase (EC 1.1.1.1), encoded by MAHDIM_00735 or MAHDIM_12250. KEGG R02124; MetaNetX MNXR103439.
- H+ + NADH + Propanal ⇌ NAD + Optal in the cytosol. Propane-1,3-diol:NAD+ 1-oxidoreductase (EC 1.1.1.1), encoded by MAHDIM_12250. KEGG R02377; MetaNetX MNXR95727.
- H2O + NAD + 4-Aminobutanal → 2 H+ + NADH + GABA in the cytosol. 4-aminobutanal:NAD+ 1-oxidoreductase (EC 1.2.1.3, 1.1.1.70), encoded by MAHDIM_12250. KEGG R02549; MetaNetX MNXR95191.
- NAD + 2-phenylethanol ⇌ H+ + NADH + alpha-Tolualdehyde in the cytosol. Phenylethylalcohol:NAD+ oxidoreductase (EC 1.1.1.1), encoded by MAHDIM_12250. KEGG R02611; MetaNetX MNXR95722.
- H2O + NAD + Indoleacetaldehyde ⇌ 2 H+ + NADH + Indoleacetate in the cytosol. Indole-3-acetaldehyde:NAD+ oxidoreductase (EC 1.2.1.3, 1.1.1.70), encoded by MAHDIM_12250. KEGG R02678; MetaNetX MNXR95744.
- H2O + NAD + 2-Propyn-1-al ⇌ 2 H+ + NADH + Propynoate in the cytosol. 2-Propyn-1-al:NAD+ oxidoreductase (EC 1.2.1.3, 1.1.1.70), encoded by MAHDIM_12250. KEGG R02940; MetaNetX MNXR107839.
- 2 H2O + NAD + Glucurone → 3 H+ + NADH + D-Glucarate in the cytosol. D-Glucuronolactone:NAD+ oxidoreductase (EC 1.2.1.3, 1.1.1.70), encoded by MAHDIM_12250. KEGG R02957; MetaNetX MNXR95753.
- H2O + NAD + 4-Trimethylammoniobutanal ⇌ 2 H+ + NADH + gamma-butyrobetaine in the cytosol. 4-Trimethylammoniobutanal:NAD+ 1-oxidoreductase (EC 1.2.1.3, 1.1.1.70), encoded by MAHDIM_12250. KEGG R03283; MetaNetX MNXR108074.
- H2O + NAD + Protocatechuatealdehyde ⇌ 2 H+ + NADH + Homoprotocatechuate in the cytosol. 3,4-Dihydroxyphenylacetaldehyde:NAD+ oxidoreductase (EC 1.2.1.3, 1.1.1.70), encoded by MAHDIM_12250. KEGG R03300; MetaNetX MNXR94831.
- H2O + NAD + 3-Oxo-2-methylpropanoate ⇌ 2 H+ + NADH + Methylmalonate in the cytosol. (S)-Methylmalonate semialdehyde:NAD+ oxidoreductase (EC 1.2.1.3, 1.1.1.70), encoded by MAHDIM_12250.
- H2O + NAD + Imidazole acetaldehyde ⇌ 2 H+ + NADH + 4-Imidazoleacetate in the cytosol. Imidazole acetaldehyde:NAD+ oxidoreductase (EC 1.2.1.3, 1.1.1.70), encoded by MAHDIM_12250. KEGG R04065; MetaNetX MNXR95745.
- NAD + Tyrosol ⇌ H+ + NADH + 4-Hydroxyphenylacetaldehyde in the cytosol. 4-Hydroxyphenylethanol:NAD+ oxidoreductase (EC 1.1.1.1), encoded by MAHDIM_12250. KEGG R04304; MetaNetX MNXR108795.
- NAD + 5beta-Cholestane-3alpha,7alpha,26-triol ⇌ H+ + NADH + 3alpha,7alpha-Dihydroxy-5beta-cholestan-26-al in the cytosol. rxn03282 (EC 1.1.1.1), encoded by MAHDIM_12250. KEGG R04805; MetaNetX MNXR109129.
- H2O + NAD + 3alpha,7alpha-Dihydroxy-5beta-cholestan-26-al ⇌ 2 H+ + NADH + 3alpha,7alpha-Dihydroxy-5beta-cholestanate in the cytosol. 3alpha,7alpha-Dihydroxy-5beta-cholestan-26-al:NAD+ oxidoreductase (EC 1.2.1.3, 1.1.1.70), encoded by MAHDIM_12250. KEGG R04506; MetaNetX MNXR108934.
- NAD + 3,4-Dihydroxyphenylethyleneglycol ⇌ H+ + NADH + 3,4-Dihydroxymandelaldehyde in the cytosol. 3,4-Dihydroxyphenylethyleneglycol:NAD+ oxidoreductase (EC 1.1.1.1), encoded by MAHDIM_12250. KEGG R04880; MetaNetX MNXR94833.
- H2O + NAD + 3,4-Dihydroxymandelaldehyde ⇌ 2 H+ + NADH + Dihydroxymandelic acid in the cytosol. 3,4-Dihydroxymandelaldehyde:NAD+ oxidoreductase (EC 1.2.1.3, 1.1.1.70), encoded by MAHDIM_12250. KEGG R04882; MetaNetX MNXR109188.
- H2O + NAD + 3-Methoxy-4-hydroxyphenylglycolaldehyde ⇌ 2 H+ + NADH + Vanillylmandelic acid in the cytosol. 3-Methoxy-4-hydroxyphenylglycolaldehyde:NAD+ oxidoreductase (EC 1.2.1.3, 1.1.1.70), encoded by MAHDIM_12250. KEGG R04891; MetaNetX MNXR109196.
- H2O + NAD + 5-Hydroxyindoleacetaldehyde ⇌ 2 H+ + NADH + 5-Hydroxyindoleacetate in the cytosol. 5-Hydroxyindoleacetaldehyde:NAD+ oxidoreductase (EC 1.2.1.3, 1.1.1.70), encoded by MAHDIM_12250. KEGG R04903; MetaNetX MNXR109205.
- H2O + NAD + N4-Acetylaminobutanal ⇌ 2 H+ + NADH + 4-Acetamidobutanoate in the cytosol. N4-Acetylaminobutanal:NAD+ oxidoreductase (EC 1.2.1.3, 1.1.1.70), encoded by MAHDIM_12250. KEGG R05050; MetaNetX MNXR101805.
- H2O + NAD + 2-Chloroethanal ⇌ 2 H+ + NADH + Chloroacetic acid in the cytosol. Chloroacetaldehyde:NAD+ oxidoreductase (EC 1.2.1.3, 1.1.1.70), encoded by MAHDIM_12250. KEGG R05286; MetaNetX MNXR109457.
- NAD + Isoamyl alcohol ⇌ H+ + NADH + 3-Methylbutanal in the cytosol. 3-Methylbutanol:NAD(P) oxidoreductase (EC 1.1.1.1), encoded by MAHDIM_12250. MetaNetX MNXR95720.
- H2O + NAD + Perillaldehyde ⇌ 2 H+ + NADH + Perillic acid in the cytosol. Aldehyde:NAD+ oxidoreductase (EC 1.2.1.3, 1.1.1.70), encoded by MAHDIM_12250. KEGG R06366; MetaNetX MNXR110183.
- NAD + 1-Naphthalenemethanol ⇌ H+ + NADH + 1-Naphthaldehyde in the cytosol. 1-hydroxymethylnaphthalene:NAD+ oxidoreductase (EC 1.1.1.1), encoded by MAHDIM_12250. KEGG R06917; MetaNetX MNXR110642.
- NAD + (2-Naphthyl)methanol ⇌ H+ + NADH + 2-Naphthaldehyde in the cytosol. (2-naphthyl)methanol:NAD+ oxidoreductase (EC 1.1.1.1), encoded by MAHDIM_12250. KEGG R06927; MetaNetX MNXR110652.
- H+ + NADH + Chloral hydrate → H2O + NAD + Trichloroethanol in the cytosol. Trichloroethanol:NAD+ oxidoreductase (EC 1.1.1.1), encoded by MAHDIM_12250. KEGG R07105; MetaNetX MNXR110813.
- H2O + NAD + octanal ⇌ 2 H+ + NADH + octanoate in the cytosol. 1-octanal dehydrogenase (NAD+) (EC 1.2.1.3, 1.1.1.70), encoded by MAHDIM_12250. MetaNetX MNXR95760.
- H2O + NAD + 1-Octanal ⇌ 2 H+ + NADH + octanoate in the cytosol. fatty aldehyde dehydrogenase (EC 1.2.1.3, 1.1.1.70), encoded by MAHDIM_12250.
- H+ + NADH + Aldophosphamide ⇌ NAD + Alcophosphamide in the cytosol. alcophosphamide:NAD+ oxidoreductase (EC 1.1.1.1), encoded by MAHDIM_12250. KEGG R08281; MetaNetX MNXR111836.
- NAD + 2-Phenyl-1,3-propanediol monocarbamate ⇌ H+ + NADH + 3-Carbamoyl-2-phenylpropionaldehyde in the cytosol. 2-phenyl-1,3-propanediol monocarbamate:NAD+ oxidoreductase (EC 1.1.1.1), encoded by MAHDIM_12250. KEGG R08306; MetaNetX MNXR111858.
- NAD + 4-Hydroxy-5-phenyltetrahydro-1,3-oxazin-2-one ⇌ H+ + NADH + 5-Phenyl-1,3-oxazinane-2,4-dione in the cytosol. 4-hydroxy-5-phenyltetrahydro-1,3-oxazin-2-one:NAD+ oxidoreductase (EC 1.1.1.1), encoded by MAHDIM_12250. KEGG R08310; MetaNetX MNXR111862.
- NAD + trans-3-Chloro-2-propene-1-ol ⇌ H+ + NADH + 3-Chloroallyl aldehyde in the cytosol. trans-3-Chloro-2-propene-1-ol:NAD+ oxidoreductase (EC 1.1.1.1), encoded by MAHDIM_12250. KEGG R05233; MetaNetX MNXR109409.
- NAD + cis-3-Chloro-2-propene-1-ol ⇌ H+ + NADH + cis-3-Chloroallyl aldehyde in the cytosol. cis-3-Chloro-2-propene-1-ol:NAD+ oxidoreductase (EC 1.1.1.1), encoded by MAHDIM_12250. KEGG R05234; MetaNetX MNXR109410.
- H2O + NAD + 3-Butyn-1-al ⇌ 2 H+ + NADH + 3-Butynoate in the cytosol. 3-Butyn-1-al:NAD+ oxidoreductase (EC 1.2.1.3, 1.1.1.70), encoded by MAHDIM_12250.
- H2O + NAD + 2-Oxopropanal → 2 H+ + Pyruvate + NADH in the cytosol. ALDEHYDE DEHYDROGENASE (EC 1.2.1.3, 1.1.1.70), encoded by MAHDIM_12250.

Genes: MAHDIM_12250, MAHDIM_01965, MAHDIM_02315, MAHDIM_10890, MAHDIM_00735

Subsystem: ethanol degradation II